Fatty acid degradation in Aggregatibacter actinomycetemcomitans serotype C (strain D11S-1)
Subsystem of Path2Models BMID000000141906, a genome-scale metabolic model of Aggregatibacter actinomycetemcomitans serotype C (strain D11S-1). It holds 5 reactions and 9 genes.
The model assigns no subsystems; reactions are grouped by the KEGG pathway of their KEGG reaction, so a group may be only a fragment of its pathway. Arrows are two-way because the pipeline did not curate directions.

1. Long-chain-fatty-acid:[acyl-carrier-protein] ligase (AMP-forming) (MNXR59248_i), EC 6.2.1.20
   ATP + oleate + holo-[acyl-carrier protein] <-> diphosphate(3-) + AMP + acyl-[acyl-carrier protein]  (intracellular)
   Genes: D11S_1320
   KEGG R01406

2. Palmitate:CoA ligase (AMP-forming) (MNXR2003_i), EC 6.2.1.12, 6.2.1.3
   diphosphate(3-) + AMP + palmitoyl-CoA <-> palmitate + CoA + ATP  (intracellular)
   Genes: D11S_1678 or D11S_2125 or MetaCyc_GJBF_1675_MONOMER
   KEGG R01280

3. butanoyl-CoA:acetyl-CoA C-butanoyltransferase (MNXR343_i), EC 2.3.1.155, 2.3.1.16, 2.3.1.9
   CoA + 3-oxohexanoyl-CoA <-> acetyl-CoA(4-) + butanoyl-CoA  (intracellular)
   Genes: D11S_0080
   KEGG R01177

4. Acetyl-CoA:acetyl-CoA C-acetyltransferase (MNXR341_i), EC 2.3.1.16, 2.3.1.9
   CoA + acetoacetyl-CoA(4-) <-> 2 acetyl-CoA(4-)  (intracellular)
   Genes: D11S_0080
   KEGG R00238

5. primary_alcohol:NAD+ oxidoreductase (MNXR5765_i), EC 1.1.1.1, 1.1.1.71
   H(+) + NADH(2-) + aldehyde <-> NAD(+) + a primary alcohol  (intracellular)
   Genes: D11S_0481 or D11S_1811 or MetaCyc_GJBF_807_MONOMER or MetaCyc_GJBF_1808_MONOMER
   KEGG R00623, R07326